PWY-8440 in an organism or community that the file does not name
Subsystem of SGB_006 (petemeng/metagenomics-best-practices), a genome-scale metabolic model of an organism or community that the file does not name. It holds 17 reactions and 10 genes.

reaction | equation | compartment | EC | gene rule | PMID
rxn01138_c0: Adenosine:phosphate alpha-D-ribosyltransferase | Phosphate + Adenosine <-> Adenine + Ribose 1-phosphate | cytosol | 2.4.2.1 | SGB_006__k141_15312_1 or SGB_006__k141_18186_2 or SGB_006__k141_27611_4 or SGB_006__k141_57119_2 | -
rxn01859_c0: Deoxyadenosine:orthophosphate ribosyltransferase | Phosphate + Deoxyadenosine <-> Adenine + deoxyribose-1-phosphate | cytosol | 2.4.2.1 | SGB_006__k141_15312_1 or SGB_006__k141_18186_2 or SGB_006__k141_27611_4 or SGB_006__k141_57119_2 | -
rxn01446_c0: Deoxyguanosine:orthophosphate ribosyltransferase | Phosphate + Deoxyguanosine <-> Guanine + deoxyribose-1-phosphate | cytosol | 2.4.2.2, 2.4.2.4 | SGB_006__k141_15312_1 or SGB_006__k141_18186_2 or SGB_006__k141_27611_4 or SGB_006__k141_27611_6 or SGB_006__k141_57119_2 | -
rxn01548_c0: guanosine:phosphate alpha-D-ribosyltransferase | Phosphate + Guanosine <-> Ribose 1-phosphate + Guanine | cytosol | 2.4.2.1 | SGB_006__k141_15312_1 or SGB_006__k141_18186_2 or SGB_006__k141_27611_4 or SGB_006__k141_57119_2 | -
rxn01358_c0: inosine:phosphate alpha-D-ribosyltransferase | Phosphate + Inosine <-> Ribose 1-phosphate + HYXN | cytosol | 2.4.2.1 | SGB_006__k141_15312_1 or SGB_006__k141_18186_2 or SGB_006__k141_27611_4 or SGB_006__k141_57119_2 | -
rxn01985_c0: Deoxyinosine:orthophosphate ribosyltransferase | Phosphate + Deoxyinosine <-> HYXN + deoxyribose-1-phosphate | cytosol | 2.4.2.2, 2.4.2.4 | SGB_006__k141_15312_1 or SGB_006__k141_18186_2 or SGB_006__k141_27611_4 or SGB_006__k141_27611_6 or SGB_006__k141_57119_2 | -
rxn01799_c0: deoxyuridine:orthophosphate 2-deoxy-D-ribosyltransferase | Phosphate + Deoxyuridine <-> Uracil + deoxyribose-1-phosphate | cytosol | 2.4.2.2, 2.4.2.4 | SGB_006__k141_15312_1 or SGB_006__k141_18186_2 or SGB_006__k141_27611_4 or SGB_006__k141_27611_6 or SGB_006__k141_57119_2 | -
rxn01684_c0: purine-nucleoside:phosphate ribosyltransferase | Phosphate + Nebularine <-> Ribose 1-phosphate + Purine | cytosol | 2.4.2.1 | SGB_006__k141_15312_1 or SGB_006__k141_18186_2 or SGB_006__k141_27611_4 or SGB_006__k141_57119_2 | -
rxn01305_c0: 1,2-Ethanediol:NAD+ oxidoreductase | NAD + 1,2-Ethanediol <-> H+ + NADH + Glycolaldehyde | cytosol | 1.1.1.77 | SGB_006__k141_39141_3 | -
rxn01615_c0: Propane-1,2-diol:NAD+ oxidoreductase | NAD + 1,2-Propanediol <-> H+ + NADH + L-Lactaldehyde | cytosol | 1.1.1.77 | SGB_006__k141_39141_3 | -
rxn01620_c0: L-Fuculose-1-phosphate lactaldehyde-lyase | L-Fuculose1-phosphate <-> Glycerone-phosphate + L-Lactaldehyde | cytosol | 4.1.2.17 | SGB_006__k141_43377_1 or SGB_006__k141_43756_3 | -
rxn15317_c0: (S)-Propane-1,2-diol:NAD+ oxidoreductase | NAD + (2S)-propane-1,2-diol <-> H+ + NADH + L-Lactaldehyde | cytosol | 1.1.1.77 | SGB_006__k141_39141_3 | -
rxn01646_c0: N-Ribosylnicotinamide:orthophosphate ribosyltransferase | Phosphate + N-Ribosylnicotinamide -> H+ + Ribose 1-phosphate + Nicotinamide | cytosol | 2.4.2.1 | SGB_006__k141_15312_1 or SGB_006__k141_18186_2 or SGB_006__k141_27611_4 or SGB_006__k141_57119_2 | -
rxn01647_c0: Nicotinate D-ribonucleoside:orthophosphate ribosyltransferase | Phosphate + Nicotinate D-ribonucleoside -> H+ + Ribose 1-phosphate + Niacin | cytosol | 2.4.2.1 | SGB_006__k141_15312_1 or SGB_006__k141_18186_2 or SGB_006__k141_27611_4 or SGB_006__k141_57119_2 | -
rxn01649_c0: Xanthosine:orthophosphate ribosyltransferase | Phosphate + Xanthosine -> Ribose 1-phosphate + XAN | cytosol | 2.4.2.1 | SGB_006__k141_15312_1 or SGB_006__k141_18186_2 or SGB_006__k141_27611_4 or SGB_006__k141_57119_2 | -
rxn02209_c0: (R)-Propane-1,2-diol:NAD+ oxidoreductase | NAD + (R)-1,2-Propanediol <-> H+ + NADH + D-Lactaldehyde | cytosol | 1.1.1.77 | SGB_006__k141_39141_3 | -
rxn10594_c0: ribose 1,5-bisphosphate isomerase | Ribose 1,5-bisphosphate <-> 2 H+ + D-Ribulose 1,5-bisphosphate | cytosol | 5.3.1.29 | SGB_006__k141_2477_6 or SGB_006__k141_31088_5 | -